Draft network merged draft: Vitamins and Cofactor Biosynthesis
Organism: Ralstonia pseudosolanacearum GMI1000
3 reactions.
The model file names no subsystems; reactions are grouped by the subsystem or pathway that their identifiers have in BiGG, VMH, KEGG or MetaCyc, so a group may be only a fragment of its pathway.

1. Adenosylcobinamide-phosphate synthase, EC 6.3.1.10
   ATP C10H12N5O13P3 + D-1-Aminopropan-2-ol O-phosphate + Adenosyl-cobyric acid => ADP C10H12N5O10P2 + Adenosyl cobinamide phosphate + H+ + Phosphate  (cytosol)

2. Phosphopantothenate-cysteine ligase, EC 6.3.2.5
   D-4'-Phosphopantothenate + L-Cysteine + CTP C9H12N3O14P3 => N-((R)-4-Phosphopantothenoyl)-L-cysteine + H+ + Phosphate + CDP C9H12N3O11P2  (cytosol)

3. Precorrin-4 C11-methyltransferase, EC 2.1.1.133
   Cobalt-precorrin 4 + S-Adenosyl-L-methionine => S-Adenosyl-L-homocysteine + H+ + Cobalt-precorrin 5  (cytosol)